Path2Models BMID000000142122: Synthesis and degradation of ketone bodies
Organism: Desulfurococcus fermentans DSM 16532
2 reactions and 2 genes.
The model assigns no subsystems; reactions are grouped by the KEGG pathway of their KEGG reaction, so a group may be only a fragment of its pathway. Arrows are two-way because the pipeline did not curate directions.

reaction | equation | compartment | EC | gene rule | PMID
MNXR2982_i: acetyl-CoA:acetoacetyl-CoA C-acetyltransferase (thioester-hydrolysing, carboxymethyl-forming) | H(+) + CoA + (3S)-3-hydroxy-3-methylglutaryl-CoA(5-) ⇌ acetoacetyl-CoA(4-) + H2O + acetyl-CoA(4-) | intracellular | 2.3.3.10, 4.1.3.5 | DESFE_RS01845 [Desfe_0366] | -
MNXR341_i: Acetyl-CoA:acetyl-CoA C-acetyltransferase | CoA + acetoacetyl-CoA(4-) ⇌ 2 acetyl-CoA(4-) | intracellular | 2.3.1.16, 2.3.1.9 | DESFE_RS04200 [Desfe_0849] | -

Genes: DESFE_RS04200, DESFE_RS01845